RA8 (SystemsBioinformatics/pub-data): acetylene degradation
Organism: Pseudomonas putida KT2440
3 reactions and 4 genes.

- acetyl-CoA + phosphate <=> acetyl phosphate + CoA in the system. phosphotransacetylase;phosphate acetyltransferase (EC 2.3.1.8), encoded by PP_0774.
- acetate + ATP <=> acetyl phosphate + ADP in the system. acetate kinase (EC 2.7.2.1), encoded by PP_1457.
- ethanol + NAD+ <=> acetaldehyde + NADH + H+ in the system. alcohol dehydrogenase;ethanol dehydrogenase;NAD-dependent alcohol dehydrogenase;ethanol:NAD+ oxidoreductase (EC 1.1.1.1), encoded by PP_3839 or PP_4760.